EMBL GEMs Centipeda periodontii DSM 2778: Membrane Lipid Metabolism
Organism: Centipeda periodontii DSM 2778
30 reactions and 9 genes.
The model file names no subsystems; reactions are grouped by the subsystem or pathway that their identifiers have in BiGG, VMH, KEGG or MetaCyc, so a group may be only a fragment of its pathway.

1. Acetyl-CoA carboxylase, EC 6.4.1.2
   Acetyl-CoA + ATP + Bicarbonate -> ADP + H+ + Malonyl-CoA + Phosphate  (cytosol)

2. Malonyl-CoA-ACP transacylase, EC 2.3.1.86
   Acyl carrier protein + Malonyl-CoA <-> Coenzyme A + Malonyl-[acyl-carrier protein]  (cytosol)
   Genes: WP_006306292.1 or (WP_006306292.1 and WP_006306294.1)

3. Beta-ketoacyl-ACP synthase, EC 2.3.1.86
   Acetyl-ACP + H+ + Malonyl-[acyl-carrier protein] -> Acyl carrier protein + Acetoacetyl-ACP + CO2  (cytosol)
   Genes: WP_006304883.1 or WP_006306290.1 or WP_040394686.1

4. Acetyl-CoA ACP transacylase, EC 2.3.1.86
   Acyl carrier protein + Acetyl-CoA <-> Acetyl-ACP + Coenzyme A  (cytosol)
   Genes: WP_006304883.1 or WP_006306290.1 or WP_040394686.1

5. Beta-ketoacyl-ACP synthase (2), EC 2.3.1.180
   Acetyl-CoA + H+ + Malonyl-[acyl-carrier protein] -> Acetoacetyl-ACP + CO2 + Coenzyme A  (cytosol)
   Genes: WP_006304883.1 or WP_006306290.1 or WP_040394686.1 or WP_050794986.1

6. Malonyl-ACP decarboxylase, EC 4.1.1.87
   H+ + Malonyl-[acyl-carrier protein] -> Acetyl-ACP + CO2  (cytosol)
   Genes: WP_006304883.1 or WP_006306290.1 or WP_040394686.1

7. Acyl-CoA dehydrogenase (octanoyl-CoA), EC 1.3.99.3
   Flavin adenine dinucleotide oxidized + Octanoyl-CoA (n-C8:0CoA) <-> Flavin adenine dinucleotide reduced + Trans-Oct-2-enoyl-CoA  (cytosol)

8. 3-hydroxyacyl-CoA dehydratase (3-hydroxyoctanoyl-CoA), EC 4.2.1.74
   (S)-3-Hydroxyoctanoyl-CoA <-> H2O + Trans-Oct-2-enoyl-CoA  (cytosol)
   Genes: WP_006305631.1

9. 3-cis-2-trans-enoyl-CoA isomerase, EC 5.3.3.8
   Tetradecenoyl-CoA (n-C14:1CoA) <-> Trans-Tetradec-2-enoyl-CoA  (cytosol)
   Genes: WP_006305631.1 or WP_006306039.1

10. 3-hydroxyacyl-CoA dehydratase (3-hydroxytetradecanoyl-CoA), EC 4.2.1.74
   (S)-3-Hydroxytetradecanoyl-CoA <-> H2O + Trans-Tetradec-2-enoyl-CoA  (cytosol)
   Genes: WP_006305631.1

11. 3-cis-2-trans-enoyl-CoA isomerase, EC 5.3.3.8
   Hexadecenoyl-CoA (n-C16:1CoA) <-> Trans-Hexadec-2-enoyl-CoA  (cytosol)
   Genes: WP_006305631.1 or WP_006306039.1

12. 3-hydroxyacyl-CoA dehydratase (3-hydroxyhexadecanoyl-CoA), EC 4.2.1.74
   (S)-3-Hydroxyhexadecanoyl-CoA <-> H2O + Trans-Hexadec-2-enoyl-CoA  (cytosol)
   Genes: WP_006305631.1

13. 3-cis-2-trans-enoyl-CoA isomerase, EC 5.3.3.8
   Octadecenoyl-CoA (n-C18:1CoA) <-> Trans-Octadec-2-enoyl-CoA  (cytosol)
   Genes: WP_006305631.1 or WP_006306039.1

14. 3-hydroxyacyl-CoA dehydratase (3-hydroxyoctadecanoyl-CoA), EC 4.2.1.134
   (S)-3-Hydroxyoctadecanoyl-CoA <-> H2O + Trans-Octadec-2-enoyl-CoA  (cytosol)
   Genes: WP_006305631.1 or WP_006307623.1

15. 3-hydroxyacyl-CoA dehydrogenase (3-oxotetradecanoyl-CoA), EC 1.1.1.35
   (S)-3-Hydroxytetradecanoyl-CoA + Nicotinamide adenine dinucleotide -> 3-Oxotetradecanoyl-CoA + H+ + Nicotinamide adenine dinucleotide - reduced  (cytosol)
   Genes: WP_006306039.1

16. 3-hydroxyacyl-CoA dehydratase (3-hydroxybutanoyl-CoA), EC 4.2.1.55
   (S)-3-Hydroxybutanoyl-CoA <-> Crotonoyl-CoA + H2O  (cytosol)
   Genes: WP_006305631.1

17. 3-hydroxyacyl-CoA dehydratase (3-hydroxyhexanoyl-CoA), EC 4.2.1.74
   (S)-3-Hydroxyhexanoyl-CoA <-> H2O + Trans-Hex-2-enoyl-CoA  (cytosol)
   Genes: WP_006305631.1

18. 3-hydroxyacyl-CoA dehydratase (3-hydroxydecanoyl-CoA), EC 4.2.1.74
   (S)-3-Hydroxydecanoyl-CoA <-> Trans-Dec-2-enoyl-CoA + H2O  (cytosol)
   Genes: WP_006305631.1

19. 3-hydroxyacyl-CoA dehydrogenase (acetoacetyl-CoA), EC 1.1.1.35
   Acetoacetyl-CoA + H+ + Nicotinamide adenine dinucleotide - reduced <-> (S)-3-Hydroxybutanoyl-CoA + Nicotinamide adenine dinucleotide  (cytosol)

20. 3-hydroxyacyl-CoA dehydrogenase (acetoacetyl-CoA), EC 1.1.1.35
   (S)-3-Hydroxybutanoyl-CoA + Nicotinamide adenine dinucleotide -> Acetoacetyl-CoA + H+ + Nicotinamide adenine dinucleotide - reduced  (cytosol)
   Genes: WP_006306039.1

21. 3-hydroxyacyl-CoA dehydrogenase (3-oxohexanoyl-CoA), EC 1.1.1.35
   3-Oxohexanoyl-CoA + H+ + Nicotinamide adenine dinucleotide - reduced <-> (S)-3-Hydroxyhexanoyl-CoA + Nicotinamide adenine dinucleotide  (cytosol)

22. 3-hydroxyacyl-CoA dehydrogenase (3-oxohexanoyl-CoA), EC 1.1.1.35
   (S)-3-Hydroxyhexanoyl-CoA + Nicotinamide adenine dinucleotide -> 3-Oxohexanoyl-CoA + H+ + Nicotinamide adenine dinucleotide - reduced  (cytosol)
   Genes: WP_006306039.1

23. 3-hydroxyacyl-CoA dehydrogenase (3-oxooctanoyl-CoA), EC 1.1.1.35
   3-Oxooctanoyl-CoA + H+ + Nicotinamide adenine dinucleotide - reduced <-> (S)-3-Hydroxyoctanoyl-CoA + Nicotinamide adenine dinucleotide  (cytosol)

24. 3-hydroxyacyl-CoA dehydrogenase (3-oxooctanoyl-CoA), EC 1.1.1.35
   (S)-3-Hydroxyoctanoyl-CoA + Nicotinamide adenine dinucleotide -> 3-Oxooctanoyl-CoA + H+ + Nicotinamide adenine dinucleotide - reduced  (cytosol)
   Genes: WP_006306039.1

25. 3-hydroxyacyl-CoA dehydrogenase (3-oxodecanoyl-CoA), EC 1.1.1.35
   3-Oxodecanoyl-CoA + H+ + Nicotinamide adenine dinucleotide - reduced <-> (S)-3-Hydroxydecanoyl-CoA + Nicotinamide adenine dinucleotide  (cytosol)

26. 3-hydroxyacyl-CoA dehydrogenase (3-oxodecanoyl-CoA), EC 1.1.1.35
   (S)-3-Hydroxydecanoyl-CoA + Nicotinamide adenine dinucleotide -> 3-Oxodecanoyl-CoA + H+ + Nicotinamide adenine dinucleotide - reduced  (cytosol)
   Genes: WP_006306039.1

27. 3-hydroxyacyl-CoA dehydrogenase (3-oxododecanoyl-CoA), EC 1.1.1.35
   3-Oxododecanoyl-CoA + H+ + Nicotinamide adenine dinucleotide - reduced <-> (S)-3-Hydroxydodecanoyl-CoA + Nicotinamide adenine dinucleotide  (cytosol)

28. 3-hydroxyacyl-CoA dehydrogenase (3-oxododecanoyl-CoA), EC 1.1.1.35
   (S)-3-Hydroxydodecanoyl-CoA + Nicotinamide adenine dinucleotide -> 3-Oxododecanoyl-CoA + H+ + Nicotinamide adenine dinucleotide - reduced  (cytosol)
   Genes: WP_006306039.1

29. 3-hydroxyacyl-CoA dehydrogenase (3-oxooctadecanoyl-CoA), peroxisomal, EC 1.1.1.35
   3-Oxooctadecanoyl-CoA + H+ + Nicotinamide adenine dinucleotide - reduced <-> (S)-3-Hydroxyoctadecanoyl-CoA + Nicotinamide adenine dinucleotide  (cytosol)

30. 3-hydroxyacyl-CoA dehydrogenase (3-oxooctadecanoyl-CoA), EC 1.1.1.35
   (S)-3-Hydroxyoctadecanoyl-CoA + Nicotinamide adenine dinucleotide -> 3-Oxooctadecanoyl-CoA + H+ + Nicotinamide adenine dinucleotide - reduced  (cytosol)
   Genes: WP_006306039.1